One subsystem of Model Exported from COBRA Toolbox (emilpaulitz/PCM), a genome-scale metabolic model of an organism or community that the file does not name: 8 reactions and 12 genes.

- [PR0101] Isopentenyl_diphosphate ⇌ Dimethylallyl_diphosphate in the chloroplast. isopentenyl-diphosphate Delta3-Delta2-isomerase (EC 5.3.3.2), encoded by LOC100834794 or lcl_NC_016132.3_prot_XP_003568452.1_3634.
- NADP+ + 2-C-Methyl-D-erythritol_4-phosphate ⇌ NADPH + H+, proton + 1-Deoxy-D-xylulose_5-phosphate in the chloroplast. 1-deoxy-D-xylulose-5-phosphate_isomeroreductase (EC 1.1.1.267), encoded by LOC100836028 or lcl_NC_016132.3_prot_XP_003569639.1_82.
- 2 H+, proton + 2 Reduced ferredoxin + [PR0101] 1-Hydroxy-2-methyl-2-butenyl_4-diphosphate → H2O, water + 2 Oxidized ferredoxin + Dimethylallyl_diphosphate in the chloroplast. dimethylallyl diphosphate:ferredoxin oxidoreductase (EC 1.17.7.4), no gene assigned.
- Pyruvate + H+, proton + Glyceraldehyde 3-phosphate → CO2, carbon dioxide + 1-Deoxy-D-xylulose_5-phosphate in the chloroplast. 1-deoxy-D-xylulose-5-phosphate_synthase (EC 2.2.1.7), encoded by LOC100839607 or lcl_NC_016132.3_prot_XP_003568467.1_3661.
- Cytidine triphosphate + H+, proton + 2-C-Methyl-D-erythritol_4-phosphate ⇌ Diphosphate, Pyrophosphate + 4-Cytidine_5-diphospho-2-C-methyl-D-erythritol in the chloroplast. 2-C-methyl-D-erythritol 4-phosphate cytidylyltransferase (EC 2.7.7.60), encoded by LOC100829889.
- Adenosine 5-triphosphate + 4-Cytidine_5-diphospho-2-C-methyl-D-erythritol → Adenosine 5-diphosphate + H+, proton + 2-Phospho-4-cytidine_5-diphospho-2-C-methyl-D-erythritol in the chloroplast. CDP-ME_kinase (EC 2.7.1.148), encoded by LOC100840505.
- H+, proton + 2 Reduced ferredoxin + 2-C-Methyl-D-erythritol 2 4-cyclodiphosphate → H2O, water + 2 Oxidized ferredoxin + [PR0101] 1-Hydroxy-2-methyl-2-butenyl_4-diphosphate in the chloroplast. (E)-4-hydroxy-3-methylbut-2-enyl-diphosphate synthase (EC 1.17.7.1), encoded by LOC100838320 or lcl_NC_016133.3_prot_XP_003575307.1_6692.
- 2-Phospho-4-cytidine_5-diphospho-2-C-methyl-D-erythritol → Cytidine 5-monophosphate + 2-C-Methyl-D-erythritol 2 4-cyclodiphosphate in the chloroplast. 2-Phospho-4-(cytidine 5'-diphospho)-2-C-methyl-D-erythritol CMP-lyase (cyclizing) (EC 4.6.1.12), encoded by LOC100821610 or lcl_NC_016133.3_prot_XP_003570105.1_7196.

Subsystem: MetaCyc:methylerythritol phosphate pathway II